AGORA2 Pseudomonas fluorescens SS101: Ubiquinone and other terpenoid-quinone biosynthesis
Organism: Pseudomonas fluorescens SS101
20 reactions and 11 genes.
Reactions are grouped by the subsystem they have in other AGORA2 strains.

1. oxidoreductase (2OMMBOX), EC 1.14.13.-
   2-Octaprenyl-3-methyl-6-methoxy-1,4-benzoquinone + Nicotinamide adenine dinucleotide phosphate - reduced + O2 -> Water + Nicotinamide adenine dinucleotide phosphate + 2-Octaprenyl-3-methyl-5-hydroxy-6-methoxy-1,4-benzoquinone  (cytoplasm)
   Genes: 1038924.3.2686_16.peg or 1038924.3.4733_16.peg or 1038924.3.5039_16.peg

2. 3-demethylubiquinone-9 3-o-methyltransferase (DMQMT2), EC 2.1.1.64
   S-Adenosyl-L-methionine + 2-Octaprenyl-3-methyl-5-hydroxy-6-methoxy-1,4-benzoquinone <-> S-Adenosyl-L-homocysteine + Ubiquinone-8  (cytoplasm)
   Genes: 1038924.3.1607_11.peg or 1038924.3.1607_11.peg or 1038924.3.631_10.peg

3. S-adenosylmethione:2-demthylmenaquinone methyltransferase (menaquinone 8) (AMMQT8r)
   2-Demethylmenaquinone 8 + S-Adenosyl-L-methionine <-> S-Adenosyl-L-homocysteine + proton + Menaquinone 8  (cytoplasm)
   Genes: 1038924.3.397.peg

4. Chorismate pyruvate lyase (CHRPL), EC 4.1.3.40
   chorismate -> 4-hydroxybenzoate + Pyruvate  (cytoplasm)
   Genes: 1038924.3.5186_1.peg

5. Hydroxybenzoate octaprenyltransferase (HBZOPT), EC 2.5.1.39
   4-hydroxybenzoate + all-trans-Octaprenyl diphosphate -> 3-Octaprenyl-4-hydroxybenzoate + Diphosphate  (cytoplasm)
   Genes: 1038924.3.5187_5.peg

6. Octaprenyl-hydroxybenzoate decarboxylase (OPHBDC), EC 4.1.1.-
   3-Octaprenyl-4-hydroxybenzoate + proton -> 2-Octaprenylphenol + Carbon dioxide  (cytoplasm)
   Genes: PFLSS101_RS01250 or PFLSS101_RS03440

7. 2-Octaprenylphenol hydroxylase (anaerobic) (OPHHX3)
   2-Octaprenylphenol + 2 ATP + 3 Water + Nicotinamide adenine dinucleotide -> 2-Octaprenyl-6-hydroxyphenol + 2 ADP + 3 proton + Nicotinamide adenine dinucleotide - reduced + 2 hydrogenphosphate  (cytoplasm)

8. 2-octaprenyl-6-hydroxyphenol methylase (OHPHM), EC 2.1.1.222, 2.1.1.64
   2-Octaprenyl-6-hydroxyphenol + S-Adenosyl-L-methionine -> 2-Octaprenyl-6-methoxyphenol + S-Adenosyl-L-homocysteine + proton  (cytoplasm)
   Genes: 1038924.3.1607_11.peg or 1038924.3.1607_11.peg or 1038924.3.631_10.peg

9. 2-octaprenyl-6-methoxyphenol hydroxylase (2OMPHH), EC 1.14.13.-
   2-Octaprenyl-6-methoxyphenol + O2 -> 2-Octaprenyl-6-methoxy-1,4-benzoquinone + Water  (cytoplasm)
   Genes: 1038924.3.5040.peg

10. 2-octaprenyl-6-methoxyphenol hydroxylase (anaerobic) (OMPHHX3), EC 1.14.13.-
   2-Octaprenyl-6-methoxyphenol + 2 ATP + 3 Water + Nicotinamide adenine dinucleotide -> 2-Octaprenyl-6-methoxy-1,4-benzoquinol + 2 ADP + 3 proton + Nicotinamide adenine dinucleotide - reduced + 2 hydrogenphosphate  (cytoplasm)

11. 2-Octaprenyl-6-methoxy-benzoquinol methylase (OMBZLM), EC 2.1.1.201
   2-Octaprenyl-6-methoxy-1,4-benzoquinol + S-Adenosyl-L-methionine -> 2-Octaprenyl-3-methyl-6-methoxy- 1,4-benzoquinol + S-Adenosyl-L-homocysteine + proton  (cytoplasm)

12. 2-Octaprenyl-3-methyl-6-methoxy-1,4-benzoquinol hydroxylase (anaerobic) (OMMBLHX3), EC 1.14.13.-
   2-Octaprenyl-3-methyl-6-methoxy- 1,4-benzoquinol + 2 ATP + 3 Water + Nicotinamide adenine dinucleotide -> 2-Octaprenyl-3-methyl-5-hydroxy-6-methoxy-1,4-benzoquinol + 2 ADP + 3 proton + Nicotinamide adenine dinucleotide - reduced + 2 hydrogenphosphate  (cytoplasm)

13. 3-Dimethylubiquinonol 3-methyltransferase (DMQMT), EC 2.1.1.64
   2-Octaprenyl-3-methyl-5-hydroxy-6-methoxy-1,4-benzoquinol + S-Adenosyl-L-methionine -> S-Adenosyl-L-homocysteine + proton + Ubiquinol-8  (cytoplasm)

14. 2 succinyl 6 hydroxy 2 4 cyclohexadiene 1 carboxylate synthase (2S6HCC), EC 4.2.99.20, 2.2.1.9
   2-Oxoglutarate + proton + Isochorismate <-> 2-Succinyl-6-hydroxy-2,4-cyclohexadiene-1-carboxylate + Carbon dioxide + Pyruvate  (cytoplasm)

15. O-succinylbenzoate-CoA synthase (SUCBZS), EC 4.2.1.-
   2-Succinyl-6-hydroxy-2,4-cyclohexadiene-1-carboxylate -> Water + o-Succinylbenzoate  (cytoplasm)

16. o-succinylbenzoate-CoA ligase (SUCBZL), EC 6.2.1.26
   ATP + Coenzyme A + o-Succinylbenzoate -> AMP + Diphosphate + O-Succinylbenzoyl-CoA  (cytoplasm)

17. naphthoate synthase (NPHS), EC 4.1.3.36
   O-Succinylbenzoyl-CoA -> Coenzyme A + 1,4-Dihydroxy-2-naphthoate  (cytoplasm)

18. 1,4-dihydroxy-2-naphthoate octaprenyltransferase (DHNAOT4), EC 2.5.1.74
   1,4-Dihydroxy-2-naphthoate + proton + all-trans-Octaprenyl diphosphate -> 2-Demethylmenaquinol 8 + Carbon dioxide + Diphosphate  (cytoplasm)

19. S-adenosylmethione:2-demthylmenaquinole methyltransferase (menaquinone 8) (AMMQLT8), EC 2.1.1.163
   2-Demethylmenaquinol 8 + S-Adenosyl-L-methionine -> S-Adenosyl-L-homocysteine + proton + Menaquinol 8  (cytoplasm)

20. isochorismate synthase (ICHORS), EC 5.4.99.6
   chorismate <-> Isochorismate  (cytoplasm)